Transport in Streptomyces paucisporeus CGMCC 4 2025
Subsystem of EMBL GEMs Streptomyces paucisporeus CGMCC 4 2025, a genome-scale metabolic model of Streptomyces paucisporeus CGMCC 4 2025. It holds 87 reactions and 96 genes.
The model file names no subsystems; reactions are grouped by the subsystem or pathway that their identifiers have in BiGG, VMH, KEGG or MetaCyc, so a group may be only a fragment of its pathway.

reaction | equation | compartment | EC | gene rule | PMID
2HXMPt6: 2  hydroxymethyl phenol transport inout via proton symport | H+ [extracellular space] + 2 Hydroxymethyl phenol [extracellular space] <=> H+ [cytosol] + 2 Hydroxymethyl phenol [cytosol] | several | - | - | -
2PGLYCt6: 2 Phosphoglycolate transport inout via proton symport | H+ [extracellular space] + 2-Phosphoglycolate [extracellular space] <=> 2-Phosphoglycolate [cytosol] + H+ [cytosol] | several | - | - | -
3AMPt6: 3  AMP transport inout via proton symport | 3'-AMP [extracellular space] + H+ [extracellular space] <=> H+ [cytosol] + 3'-AMP [cytosol] | several | - | - | -
3CMPt6: 3  CMP transport in via proton symport | 3'-cmp [extracellular space] + H+ [extracellular space] <=> H+ [cytosol] + 3'-cmp [cytosol] | several | - | - | -
3GMPt6: Guanosine 3  phsophate transport inout via proton symport | 3'-GMP [extracellular space] + H+ [extracellular space] <=> H+ [cytosol] + 3'-GMP [cytosol] | several | - | - | -
3UMPt6: 3  UMP transport in via proton symport | 3'-UMP [extracellular space] + H+ [extracellular space] <=> H+ [cytosol] + 3'-UMP [cytosol] | several | - | - | -
ABTt_1: L arabinitol transport via passive diffusion | L Arabinitol [extracellular space] <=> L Arabinitol [cytosol] | several | - | - | -
ACGApts: N-Acetyl-D-glucosamine transport via PEP:Pyr PTS | Phosphoenolpyruvate [cytosol] + N-Acetyl-D-glucosamine [extracellular space] => N-Acetyl-D-glucosamine 6-phosphate [cytosol] + Pyruvate [cytosol] | several | - | WP_073493648.1 and WP_073496147.1 and WP_073501855.1 | -
ACYSBMNt | Acetyl-cystine-bimane [cytosol] <=> Acetyl-cystine-bimane [extracellular space] | several | - | - | -
ARBabc: L-arabinose transport via ABC system | ATP [cytosol] + H2O [cytosol] + L-Arabinose [extracellular space] => ADP [cytosol] + L-Arabinose [cytosol] + H+ [cytosol] + Phosphate [cytosol] | several | 3.6.3.17 | WP_073494461.1 and WP_073495806.1 and WP_079190157.1 | -
ARBt2r: L-arabinose transport via proton symport | L-Arabinose [extracellular space] + H+ [extracellular space] <=> L-Arabinose [cytosol] + H+ [cytosol] | several | - | WP_073495668.1 | -
ARBTpts: Arbutin transport via PEPPyr PTS | Phosphoenolpyruvate [cytosol] + Arbutin [extracellular space] => Arbutin 6-phosphate [cytosol] + Pyruvate [cytosol] | several | - | WP_073496147.1 and WP_073496149.1 and WP_073501855.1 | -
BMNt | Bimane [cytosol] <=> Bimane [extracellular space] | several | - | - | -
BTDt_RR: R R  butanediol transport | R R 2 3 Butanediol [cytosol] <=> R R 2 3 Butanediol [extracellular space] | several | - | - | -
BUTSabc: Butanesulfonate transport via ABC system | ATP [cytosol] + H2O [cytosol] + Butanesulfonate [extracellular space] => ADP [cytosol] + H+ [cytosol] + Phosphate [cytosol] + Butanesulfonate [cytosol] | several | - | WP_073498374.1 and WP_073500821.1 and WP_073502544.1 | -
CAt4: Calcium transport inout via proton antiporter | Calcium [cytosol] + H+ [extracellular space] <=> H+ [cytosol] + Calcium [extracellular space] | several | - | - | -
CD2t4: Cadminum transport out via antiport | Cadmium [cytosol] + H+ [extracellular space] + Potassium [extracellular space] => H+ [cytosol] + Potassium [cytosol] + Cadmium [extracellular space] | several | - | WP_073502570.1 | -
CHLabc: Choline transport via ABC system | ATP [cytosol] + H2O [cytosol] + Choline [extracellular space] => ADP [cytosol] + Choline [cytosol] + H+ [cytosol] + Phosphate [cytosol] | several | - | WP_073501141.1 and WP_073501142.1 and WP_073501143.1 and WP_073501144.1 | -
CHOLSabc_1: Choline sulfate transport in via ABC system | ATP [cytosol] + H2O [cytosol] + Choline sulfate [extracellular space] => ADP [cytosol] + H+ [cytosol] + Phosphate [cytosol] + Choline sulfate [cytosol] | several | - | - | -
COBALTt5: Cobalt (Co+2) transport via diffusion (extracellular to cytoplasm) | Co2+ [cytosol] <=> Co2+ [extracellular space] | several | - | WP_073493066.1 or WP_079190081.1 | -
DEXTRINt2: Dextrin transport in via proton symport | H+ [extracellular space] + Dextrin [extracellular space] => H+ [cytosol] + Dextrin [cytosol] | several | - | - | -
DIPEPabc15: Dipeptide transport via ABC system  cgly | ATP [cytosol] + H2O [cytosol] + Cys-Gly [extracellular space] => ADP [cytosol] + Cys-Gly [cytosol] + H+ [cytosol] + Phosphate [cytosol] | several | - | WP_073492980.1 and WP_073492990.1 and WP_073492994.1 and WP_073493007.1 | -
ETHSabc: Ethanesulfonate transport via ABC system | ATP [cytosol] + H2O [cytosol] + Ethanesulfonate [extracellular space] => ADP [cytosol] + H+ [cytosol] + Phosphate [cytosol] + Ethanesulfonate [cytosol] | several | - | WP_073498374.1 and WP_073500821.1 and WP_073502544.1 | -
FE2abc: Iron (II) transport via ABC system | ATP [cytosol] + H2O [cytosol] + Fe2+ [extracellular space] => ADP [cytosol] + Fe2+ [cytosol] + H+ [cytosol] + Phosphate [cytosol] | several | - | WP_073498216.1 and WP_079189953.1 | -
FE3abc: Iron (III) transport via ABC system | ATP [cytosol] + H2O [cytosol] + Fe3+ [extracellular space] => ADP [cytosol] + Fe3+ [cytosol] + H+ [cytosol] + Phosphate [cytosol] | several | 3.6.3.30 | WP_073498216.1 and WP_079189953.1 | -
FE3t: Ferric iron uptake, plasma membrane | Fe3+ [extracellular space] => Fe3+ [cytosol] | several | - | WP_073494201.1 and WP_073494203.1 and WP_073494586.1 | -
FEDCabc: Iron  III  dicitrate transport via ABC system | ATP [cytosol] + H2O [cytosol] + 2 Citrate [extracellular space] + Fe3+ [extracellular space] => ADP [cytosol] + 2 Citrate [cytosol] + Fe3+ [cytosol] + H+ [cytosol] + Phosphate [cytosol] | several | - | WP_073497578.1 and WP_073497580.1 and WP_073497582.1 | -
FRUt3: D-fructose transport in via proton symport (periplasm) | D-Fructose [periplasm] + H+ [periplasm] => D-Fructose [cytosol] + H+ [cytosol] | several | - | WP_073500411.1 | -
GALCTNt2r: D-galactonate transport via proton symport, reversible | D-Galactonate [extracellular space] + H+ [extracellular space] <=> D-Galactonate [cytosol] + H+ [cytosol] | several | - | WP_073496375.1 | -
GALt2: D galactose transport in via proton symport | D-Galactose [extracellular space] + H+ [extracellular space] => D-Galactose [cytosol] + H+ [cytosol] | several | - | WP_073495668.1 or WP_073497640.1 or WP_079189613.1 | -
GAMpts: D-glucosamine transport via PEP:Pyr PTS | Phosphoenolpyruvate [cytosol] + D-Glucosamine [extracellular space] => D-Glucosamine 6-phosphate [cytosol] + Pyruvate [cytosol] | several | - | WP_073496147.1 and WP_073501855.1 and WP_079189509.1 | -
GLCabc: D-glucose transport via ABC system | ATP [cytosol] + H2O [cytosol] + D-Glucose [extracellular space] => ADP [cytosol] + D-Glucose [cytosol] + H+ [cytosol] + Phosphate [cytosol] | several | 3.6.3.17 | WP_073499143.1 and WP_073501108.1 and WP_073502738.1 | -
GLCpts: D-glucose transport via PEP:Pyr PTS | Phosphoenolpyruvate [cytosol] + D-Glucose [extracellular space] => D-Glucose 6-phosphate [cytosol] + Pyruvate [cytosol] | several | - | WP_073493653.1 and WP_073496149.1 | -
GLNabc: L-glutamine transport via ABC system | ATP [cytosol] + H2O [cytosol] + L-Glutamine [extracellular space] => ADP [cytosol] + L-Glutamine [cytosol] + H+ [cytosol] + Phosphate [cytosol] | several | 3.6.3.21 | WP_073500125.1 and WP_073500127.1 and WP_073500131.1 and WP_079189477.1 | -
GLUabc: L-glutamate transport via ABC system | ATP [cytosol] + H2O [cytosol] + L-Glutamate [extracellular space] => ADP [cytosol] + L-Glutamate [cytosol] + H+ [cytosol] + Phosphate [cytosol] | several | 3.6.3.21 | WP_073493461.1 and WP_073498886.1 | -
GLUt2r: L glutamate transport via proton symport  reversible | L-Glutamate [extracellular space] + H+ [extracellular space] <=> L-Glutamate [cytosol] + H+ [cytosol] | several | - | WP_079189740.1 | -
GLUCAN2abc: Glucan transport via ATP transporter | ATP [cytosol] + H2O [cytosol] + Beta-1,3/1,4-glucan (Barley, n=6, Glc beta1->3,4 Glc) [extracellular space] => ADP [cytosol] + H+ [cytosol] + Phosphate [cytosol] + Beta-1,3/1,4-glucan (Barley, n=6, Glc beta1->3,4 Glc) [cytosol] | several | - | - | -
GLUCANabc: Glucan transport via ATP transporter | ATP [cytosol] + H2O [cytosol] + Beta-1,3/1,4-glucan (Barley, n=4, Glc beta1->3,4 Glc) [extracellular space] => ADP [cytosol] + H+ [cytosol] + Phosphate [cytosol] + Beta-1,3/1,4-glucan (Barley, n=4, Glc beta1->3,4 Glc) [cytosol] | several | - | - | -
GLUt4: Na+/glutamate symport | L-Glutamate [extracellular space] + Sodium [extracellular space] => L-Glutamate [cytosol] + Sodium [cytosol] | several | - | WP_079189740.1 | -
GLYBabc: Glycine betaine transport via ABC system | ATP [cytosol] + H2O [cytosol] + Glycine betaine [extracellular space] => ADP [cytosol] + Glycine betaine [cytosol] + H+ [cytosol] + Phosphate [cytosol] | several | - | WP_073501141.1 and WP_073501142.1 and WP_073501143.1 and WP_073501144.1 | -
GLYBt2r: Glycine betaine transport via proton symport, reversible | Glycine betaine [extracellular space] + H+ [extracellular space] <=> Glycine betaine [cytosol] + H+ [cytosol] | several | - | - | -
GLYC3Pabc: Sn-Glycerol 3-phosphate transport via ABC system | ATP [cytosol] + H2O [cytosol] + Glycerol 3-phosphate [extracellular space] => ADP [cytosol] + Glycerol 3-phosphate [cytosol] + H+ [cytosol] + Phosphate [cytosol] | several | 3.6.3.20 | (WP_073494464.1 and WP_073500561.1 and WP_079190084.1) or (WP_073493740.1 and WP_073499432.1 and WP_073500752.1 and WP_073501586.1) or (WP_073500196.1 and WP_073502738.1 and WP_073502739.1 and WP_079189916.1) | -
GLYCt1: Glycerol transport via uniport (facilitated diffusion) | Glycerol [extracellular space] => Glycerol [cytosol] | several | - | WP_073499580.1 | -
HDCAt2pp: Hexadecanoate transport via proton symport | H+ [periplasm] + Hexadecanoate (n-C16:0) [periplasm] => H+ [cytosol] + Hexadecanoate (n-C16:0) [cytosol] | several | - | WP_079190334.1 | -
HEXSabc: Hexanesulfonate transport via ABC system | ATP [cytosol] + H2O [cytosol] + Hexanesulfonate [extracellular space] => ADP [cytosol] + H+ [cytosol] + Phosphate [cytosol] + Hexanesulfonate [cytosol] | several | - | WP_073498374.1 and WP_073500821.1 and WP_073502544.1 | -
HQNt6: Hydroquinone transport inout via proton symport | H+ [extracellular space] + Hydroquinone [extracellular space] <=> H+ [cytosol] + Hydroquinone [cytosol] | several | - | - | -
INSTt2: Inositol transport in via proton symport | H+ [extracellular space] + Myo-Inositol [extracellular space] <=> H+ [cytosol] + Myo-Inositol [cytosol] | several | - | - | -
ISTNTabc: Isethionate transport via ABC system | ATP [cytosol] + H2O [cytosol] + Isethionate [extracellular space] => ADP [cytosol] + H+ [cytosol] + Phosphate [cytosol] + Isethionate [cytosol] | several | - | WP_073498374.1 and WP_073500821.1 and WP_073502544.1 | -
Kabc: Potassium ABC transporter | ATP [cytosol] + H2O [cytosol] + Potassium [extracellular space] => ADP [cytosol] + H+ [cytosol] + Potassium [cytosol] + Phosphate [cytosol] | several | 3.6.3.12 | WP_073496289.1 and WP_073496291.1 and WP_073496817.1 | -
Kt1: Potassium transport via uniport (facilitated diffusion) | Potassium [extracellular space] => Potassium [cytosol] | several | - | WP_073499839.1 | -
LCTSabc: Lactose transport via ABC system (import) | ATP [cytosol] + H2O [cytosol] + Lactose [extracellular space] => ADP [cytosol] + H+ [cytosol] + Lactose [cytosol] + Phosphate [cytosol] | several | - | WP_073498310.1 and WP_073501112.1 and WP_079189746.1 | -
LCYSTabc: Cysteate transport via ABC system | ATP [cytosol] + H2O [cytosol] + L-Cysteate [extracellular space] => ADP [cytosol] + H+ [cytosol] + Phosphate [cytosol] + L-Cysteate [cytosol] | several | - | WP_073498374.1 and WP_073500821.1 and WP_073502544.1 | -
L_LACt3: L LACt3 | L-Lactate [cytosol] + H+ [extracellular space] => H+ [cytosol] + L-Lactate [extracellular space] | several | - | WP_073502094.1 | -
LMN2abc: Laminoribiose transport via ABC-transporter | ATP [cytosol] + H2O [cytosol] + Laminaribiose [extracellular space] => ADP [cytosol] + H+ [cytosol] + Phosphate [cytosol] + Laminaribiose [cytosol] | several | - | - | -
LYSt3r: L lysine transport out via proton antiport reversible | L-Lysine [cytosol] + H+ [extracellular space] => H+ [cytosol] + L-Lysine [extracellular space] | several | - | WP_073500264.1 | -
MALTabc: Maltose transport via ABC system | ATP [cytosol] + H2O [cytosol] + Maltose [extracellular space] => ADP [cytosol] + H+ [cytosol] + Maltose [cytosol] + Phosphate [cytosol] | several | 3.6.3.19 | (WP_073499143.1 and WP_073501108.1 and WP_073502738.1) or (WP_073500752.1 and WP_073500753.1 and WP_073501109.1) or (WP_073500196.1 and WP_073502738.1 and WP_073502739.1 and WP_079189916.1) | -
MALTHPabc | ATP [cytosol] + H2O [cytosol] + Maltoheptaose [extracellular space] => ADP [cytosol] + H+ [cytosol] + Maltoheptaose [cytosol] + Phosphate [cytosol] | several | - | WP_073499143.1 and WP_073501108.1 and WP_073502738.1 | -
MANTTRabc: Mannotetraose transport via ABC transporter | ATP [cytosol] + H2O [cytosol] + Mannotetraose [extracellular space] => ADP [cytosol] + H+ [cytosol] + Phosphate [cytosol] + Mannotetraose [cytosol] | several | - | - | -
METabc: L-methionine transport via ABC system | ATP [cytosol] + H2O [cytosol] + L-Methionine [extracellular space] => ADP [cytosol] + H+ [cytosol] + L-Methionine [cytosol] + Phosphate [cytosol] | several | - | WP_073499780.1 and WP_073499783.1 and WP_073499785.1 | -
MGt5: Magnesium transport in/out via permease (no H+) | Magnesium [extracellular space] => Magnesium [cytosol] | several | - | WP_073493058.1 or WP_073493066.1 or WP_079190081.1 | -
MSO3abc: Methanesulfonate transport via ABC system | ATP [cytosol] + H2O [cytosol] + Methanesulfonate [extracellular space] => ADP [cytosol] + H+ [cytosol] + Methanesulfonate [cytosol] + Phosphate [cytosol] | several | - | WP_073498374.1 and WP_073500821.1 and WP_073502544.1 | -
NAt3_2: Sodium proton antiporter (H:NA is 2) | Sodium [cytosol] + 2 H+ [extracellular space] => 2 H+ [cytosol] + Sodium [extracellular space] | several | - | WP_079190287.1 | -
NIabc: Nickel transport via ABC system | ATP [cytosol] + H2O [cytosol] + Nickel [extracellular space] => ADP [cytosol] + H+ [cytosol] + Nickel [cytosol] + Phosphate [cytosol] | several | 3.6.3.24 | WP_073502192.1 | -
PDIMAT: Pdima translocase | Phthiocerol dimycocerosate A (Mtb) [cytosol] => Phthiocerol dimycocerosate A (Mtb) [extracellular space] | several | - | - | -
PIabc: Phosphate transport via ABC system | ATP [cytosol] + H2O [cytosol] + Phosphate [extracellular space] => ADP [cytosol] + H+ [cytosol] + 2 Phosphate [cytosol] | several | 3.6.3.27 | WP_073501524.1 | -
PROabc: L-proline transport via ABC system | ATP [cytosol] + H2O [cytosol] + L-Proline [extracellular space] => ADP [cytosol] + H+ [cytosol] + Phosphate [cytosol] + L-Proline [cytosol] | several | - | WP_073501141.1 and WP_073501142.1 and WP_073501143.1 and WP_073501144.1 | -
PTRCabc: Putrescine transport via ABC system | ATP [cytosol] + H2O [cytosol] + Putrescine [extracellular space] => ADP [cytosol] + H+ [cytosol] + Phosphate [cytosol] + Putrescine [cytosol] | several | 3.6.3.31 | WP_073500369.1 and WP_073500370.1 and WP_073500371.1 and WP_073500486.1 | -
RAFFINt2: Raffinose transport in via proton symport | H+ [extracellular space] + Raffinose [extracellular space] => H+ [cytosol] + Raffinose [cytosol] | several | - | - | -
RIBabc: D-ribose transport via ABC system | ATP [cytosol] + H2O [cytosol] + D-Ribose [extracellular space] => ADP [cytosol] + H+ [cytosol] + Phosphate [cytosol] + D-Ribose [cytosol] | several | 3.6.3.17 | (WP_073499143.1 and WP_073501108.1 and WP_073502738.1) or (WP_073503117.1 and WP_073503118.1 and WP_073503119.1 and WP_073503120.1) | -
SALCpts: Salicin transport via PEP:Pyr PTS | Phosphoenolpyruvate [cytosol] + Salicin [extracellular space] => Pyruvate [cytosol] + Salicin 6-phosphate [cytosol] | several | - | WP_073496147.1 and WP_073496149.1 and WP_073501855.1 | -
SPMDabc: Spermidine transport via ABC system | ATP [cytosol] + H2O [cytosol] + Spermidine [extracellular space] => ADP [cytosol] + H+ [cytosol] + Phosphate [cytosol] + Spermidine [cytosol] | several | 3.6.3.31 | WP_073500369.1 and WP_073500370.1 and WP_073500371.1 and WP_073500486.1 | -
St: Sulfur diffusion | Sulfur [extracellular space] <=> Sulfur [cytosol] | several | - | none (spontaneous) | -
SULAabc: Sulfoacetate transport via ABC system | ATP [cytosol] + H2O [cytosol] + Sulfoacetate [extracellular space] => ADP [cytosol] + H+ [cytosol] + Phosphate [cytosol] + Sulfoacetate [cytosol] | several | - | WP_073498374.1 and WP_073500821.1 and WP_073502544.1 | -
TAURabc: Taurine transport via ABC system | ATP [cytosol] + H2O [cytosol] + Taurine [extracellular space] => ADP [cytosol] + H+ [cytosol] + Phosphate [cytosol] + Taurine [cytosol] | several | 3.6.3.36 | (WP_073498374.1 and WP_073500821.1 and WP_073502544.1) or (WP_073501632.1 and WP_073502546.1 and WP_079190121.1) | -
THMt6: Thymine transport inout via proton symport | H+ [extracellular space] + Thymine [extracellular space] <=> H+ [cytosol] + Thymine [cytosol] | several | - | - | -
THRt2r: L threonine reversible transport via proton symport | H+ [extracellular space] + L-Threonine [extracellular space] <=> H+ [cytosol] + L-Threonine [cytosol] | several | - | WP_079189812.1 | -
TREabc: Trehalose  transport via ABC system | ATP [cytosol] + H2O [cytosol] + Trehalose [extracellular space] => ADP [cytosol] + H+ [cytosol] + Phosphate [cytosol] + Trehalose [cytosol] | several | - | WP_073499143.1 and WP_073501108.1 and WP_073502738.1 | -
URAt2: Uracil transport in via proton symport | H+ [extracellular space] + Uracil [extracellular space] => H+ [cytosol] + Uracil [cytosol] | several | - | WP_073502411.1 | -
URATEt_1: Urate permease | H+ [extracellular space] + Urate [extracellular space] <=> H+ [cytosol] + Urate [cytosol] | several | - | - | -
XYL3abc: Xylotriose ABC transport | ATP [cytosol] + H2O [cytosol] + Xylotriose [extracellular space] => ADP [cytosol] + H+ [cytosol] + Phosphate [cytosol] + Xylotriose [cytosol] | several | - | - | -
XYLabc: D-xylose transport via ABC system | ATP [cytosol] + H2O [cytosol] + D-Xylose [extracellular space] => ADP [cytosol] + H+ [cytosol] + Phosphate [cytosol] + D-Xylose [cytosol] | several | - | (WP_073499143.1 and WP_073501108.1 and WP_073502738.1) or (WP_073500543.1 and WP_073501202.1 and WP_073502321.1) or (WP_073501813.1 and WP_073501815.1 and WP_079189436.1) | -
XYLANabc: Oligo-xylan ABC transport | ATP [cytosol] + H2O [cytosol] + Xylan (4 backbone units, 1 glcur side chain) [extracellular space] => ADP [cytosol] + H+ [cytosol] + Phosphate [cytosol] + Xylan (4 backbone units, 1 glcur side chain) [cytosol] | several | - | - | -
XYLBabc: Xylobiose ABC transport | ATP [cytosol] + H2O [cytosol] + Xylobiose [extracellular space] => ADP [cytosol] + H+ [cytosol] + Phosphate [cytosol] + Xylobiose [cytosol] | several | - | - | -
XYLt2: D-xylose transport in via proton symport | H+ [extracellular space] + D-Xylose [extracellular space] => H+ [cytosol] + D-Xylose [cytosol] | several | - | WP_073495668.1 | -
ZN2t4: Zinc transport out via antiport | Zinc [cytosol] + H+ [extracellular space] + Potassium [extracellular space] => H+ [cytosol] + Potassium [cytosol] + Zinc [extracellular space] | several | - | WP_073502570.1 | -
Cuabc: Copper transport via ABC system | ATP [cytosol] + H2O [cytosol] + Cu2+ [extracellular space] => ADP [cytosol] + Cu2+ [cytosol] + H+ [cytosol] + Phosphate [cytosol] | several | 3.6.3.4 | WP_073497706.1 | -
Cut1: Copper export via ATPase | ATP [cytosol] + Cu2+ [cytosol] + H2O [cytosol] => ADP [cytosol] + H+ [cytosol] + Phosphate [cytosol] + Cu2+ [extracellular space] | several | 3.6.3.4 | WP_073497706.1 | -

Genes: WP_073493648.1, WP_073496147.1, WP_073501855.1, WP_073494461.1, WP_073495806.1, WP_079190157.1, WP_073495668.1, WP_073496149.1, WP_073498374.1, WP_073500821.1, WP_073502544.1, WP_073502570.1, WP_073501141.1, WP_073501142.1, WP_073501143.1, WP_073501144.1, WP_073493066.1, WP_079190081.1, WP_073497706.1, WP_073492980.1, WP_073492990.1, WP_073492994.1, WP_073493007.1, WP_073498216.1, WP_079189953.1, WP_073494201.1, WP_073494203.1, WP_073494586.1, WP_073497578.1, WP_073497580.1, WP_073497582.1, WP_073500411.1, WP_073496375.1, WP_073497640.1, WP_079189613.1, WP_079189509.1, WP_073499143.1, WP_073501108.1, WP_073502738.1, WP_073493653.1, WP_073500125.1, WP_073500127.1, WP_073500131.1, WP_079189477.1, WP_073493461.1, WP_073498886.1, WP_079189740.1, WP_073494464.1, WP_073500561.1, WP_079190084.1, WP_073493740.1, WP_073499432.1, WP_073500752.1, WP_073501586.1, WP_073500196.1, WP_073502739.1, WP_079189916.1, WP_073499580.1, WP_079190334.1, WP_073496289.1, WP_073496291.1, WP_073496817.1, WP_073499839.1, WP_073498310.1, WP_073501112.1, WP_079189746.1, WP_073502094.1, WP_073500264.1, WP_073500753.1, WP_073501109.1, WP_073499780.1, WP_073499783.1, WP_073499785.1, WP_073493058.1, WP_079190287.1, WP_073502192.1, WP_073501524.1, WP_073500369.1, WP_073500370.1, WP_073500371.1, WP_073500486.1, WP_073503117.1, WP_073503118.1, WP_073503119.1, WP_073503120.1, WP_073501632.1, WP_073502546.1, WP_079190121.1, WP_079189812.1, WP_073502411.1, WP_073500543.1, WP_073501202.1, WP_073502321.1, WP_073501813.1, WP_073501815.1, WP_079189436.1